A KEGG organism pathway
Organism: Serratia sp. NGAS9 (Prokaryotes > Bacteria > Enterobacteria > Serratia)
Projected from a reference pathway through KEGG orthologs, so not all of it need apply to this organism.
Only part of this genome's gene assignments is listed here.

[Genes]
* gspS (GUC32_15345): general secretion pathway protein S [K02465]
* secA (GUC32_03510): preprotein translocase subunit SecA [K03070; EC 7.4.2.8]
* secB (GUC32_23760): preprotein translocase subunit SecB [K03071]
* secE (GUC32_01270): preprotein translocase subunit SecE [K03073]
* secF (GUC32_04695): preprotein translocase subunit SecF [K03074]
* secG (GUC32_02060): preprotein translocase subunit SecG [K03075]
* secY (GUC32_22415): preprotein translocase subunit SecY [K03076]
* ftsY (GUC32_00965): fused signal recognition particle receptor [K03110]
* tatA (GUC32_01120): sec-independent protein translocase protein TatA [K03116]
* tatB (GUC32_01125): sec-independent protein translocase protein TatB [K03117]
* tatC (GUC32_01130): sec-independent protein translocase protein TatC [K03118]
* virB11 (GUC32_15760): type IV secretion system protein VirB11 [K03196; EC 7.4.2.8]
* virB9 (GUC32_15750): type IV secretion system protein VirB9 [K03204]
* yajC (GUC32_04685): preprotein translocase subunit YajC [K03210]
* yidC (GUC32_24315): YidC/Oxa1 family membrane protein insertase [K03217]
* tatE (GUC32_05295): sec-independent protein translocase protein TatE [K03425]
* tssM (GUC32_14770): type VI secretion system protein ImpL [K11891]
* tssI (GUC32_13090): type VI secretion system secreted protein VgrG [K11904]
* tssI (GUC32_14715): type VI secretion system secreted protein VgrG [K11904]
* tssI (GUC32_14860): type VI secretion system secreted protein VgrG [K11904]
* tssJ (GUC32_14755): type VI secretion system protein VasD [K11906]
* tssH (GUC32_14850): type VI secretion system protein VasG [K11907]
* hasF (GUC32_21050): outer membrane protein [K12340]
* secM (GUC32_03505): secretion monitor [K13301]

The pathway described above: Bacterial secretion system - Serratia sp. NGAS9
KEGG pathway sern03070
Class: Environmental Information Processing > Membrane transport
